SRR9222289.asm1 (Gibbons-Lab/2021_microbiome_course_data): Cysteine Metabolism
Organism: an organism or community that the file does not name
16 reactions and 25 genes.
The model file names no subsystems; reactions are grouped by the subsystem or pathway that their identifiers have in BiGG, VMH, KEGG or MetaCyc, so a group may be only a fragment of its pathway.

1. 3-sulfino-alanine transaminase (irreversible), EC 2.6.1.1
   3-Sulfino-L-alanine + 2-Oxoglutarate + H+ <-> 3-Sulfinopyruvate + L-Glutamate  (cytosol)
   Genes: k141_103_96 or k141_65_76
   MetaNetX MNXR94980

2. Alanyl aminopeptidase (cys-gly), EC 3.4.11.1, 3.4.11.2, 3.4.11.23, 3.4.13.-, 3.4.13.18
   Cys Gly + H2O -> L-Cysteine + Glycine  (cytosol)
   Genes: k141_10_11 or k141_168_30 or k141_53_203 or k141_88_2 or (k141_120_32 and k141_31_60)
   Rhea 28783, 28784; KEGG R00899; MetaNetX MNXR95828

3. Cysteine Desulfhydrase, EC 4.4.1.1, 4.4.1.28, 4.4.1.8
   L-Cysteine + H2O -> Hydrogen sulfide + Ammonium + Pyruvate  (cytosol)
   Genes: k141_103_56 or k141_149_61 or k141_159_83 or k141_64_193
   Rhea 24931, 24932; KEGG R00782; MetaNetX MNXR96994

4. Cysteine synthase, EC 2.5.1.47, 2.5.1.65
   O-Acetyl-L-serine + Hydrogen sulfide -> Acetate + L-Cysteine + H+  (cytosol)
   Genes: k141_149_61 or k141_175_80
   Rhea 14829, 14830; KEGG R00897; MetaNetX MNXR97007

5. Cysteine transaminase, EC 2.6.1.1, 2.6.1.3
   2-Oxoglutarate + L-Cysteine -> L-Glutamate + Mercaptopyruvate  (cytosol)
   Genes: k141_103_96 or k141_65_76
   Rhea 17441, 17442; KEGG R00895, R00896; MetaNetX MNXR96990

6. Cysteine synthase, EC 2.5.1.47, 2.5.1.65
   O-Acetyl-L-serine + Hydrogen sulfide -> Acetate + L-Cysteine + H+  (cytosol)
   Genes: k141_175_80
   Rhea 14829, 14830; KEGG R00897; MetaNetX MNXR97007

7. ASPA2
   3-Sulfino-L-alanine + 2-Oxoglutarate + H+ -> 3-Sulfinopyruvate + L-Glutamate  (cytosol)
   Genes: k141_65_76

8. Sulfate adenyltransferase, EC 2.7.7.4
   ATP + GTP + H2O + Sulfate -> Adenosine 5'-phosphosulfate + GDP + Phosphate + Diphosphate  (cytosol)
   Genes: k141_54_24 and k141_54_25
   MetaNetX MNXR104241

9. Adenylyl-sulfate kinase, EC 2.7.1.25
   Adenosine 5'-phosphosulfate + ATP -> ADP + H+ + 3'-Phosphoadenylyl sulfate  (cytosol)
   Genes: k141_54_23 or k141_54_25 or (k141_54_24 and k141_54_25)
   Rhea 24152, 24153; KEGG R00509; MetaNetX MNXR95159

10. Phosphoadenylyl-sulfate reductase (thioredoxin), EC 1.8.4.8
   3'-Phosphoadenylyl sulfate + Reduced thioredoxin -> 2 H+ + Adenosine 3',5'-bisphosphate + Sulfite + Oxidized thioredoxin  (cytosol)
   Genes: k141_137_220 or k141_65_69 or k141_94_17
   KEGG R02021; MetaNetX MNXR102376

11. 3',5'-bisphosphate nucleotidase, EC 3.1.3.7, 3.1.3.97
   H2O + Adenosine 3',5'-bisphosphate -> AMP + Phosphate  (cytosol)
   Genes: k141_53_92 or k141_54_21
   Rhea 10040, 10041; KEGG R00188; MetaNetX MNXR96321

12. Sulfite reductase (NADPH2), EC 1.8.1.2
   5 H+ + 3 NADPH + Sulfite -> 3 H2O + Hydrogen sulfide + 3 NADP+  (cytosol)
   Genes: k141_175_23 or k141_53_75
   Rhea 13801, 13802; KEGG R00858; MetaNetX MNXR104650

13. Serine O-acetyltransferase, EC 2.3.1.30
   Acetyl-CoA + L-Serine <-> O-Acetyl-L-serine + CoA  (cytosol)
   Genes: k141_10_84 or k141_14_3
   Rhea 24560, 24561; KEGG R00586; MetaNetX MNXR104275

14. Cysteine synthase  Thiosulfate, EC 2.5.1.47, 2.5.1.49, 4.2.99.8
   O-Acetyl-L-serine + Reduced thioredoxin + Thiosulfate -> Acetate + L-Cysteine + H+ + Sulfite + Oxidized thioredoxin  (cytosol)
   Genes: k141_149_61 or k141_175_80
   KEGG R04859; MetaNetX MNXR95636

15. O-acetyl-L-serine sulfhydrylase, EC 2.5.1.47
   O-Acetyl-L-serine + Thiosulfate -> Acetate + S-Sulfo-L-cysteine  (cytosol)
   Genes: k141_159_83 or k141_175_80
   Rhea 30891, 30892; KEGG R03132; MetaNetX MNXR95415

16. S-sulfo-L-cysteine sulfite lyase
   2 Reduced glutathione + S-Sulfo-L-cysteine -> L-Cysteine + Oxidized glutathione + H+ + Sulfite  (cytosol)
   MetaNetX MNXR104299